Metabolic pathways - Firmicutes bacterium ASF500 (part 2 of 4)
KEGG pathway fbs01100
Organism: Firmicutes bacterium ASF500 (Prokaryotes > Bacteria > other Bacillota > unclassified Bacillota)
Derived from the reference map by orthology, which does not show that the pathway is active here.
Only part of this genome's gene assignments is listed here.

C5 isoprenoid biosynthesis, non-mevalonate pathway (module M00096, partly present)
5. 2-Phospho-4-(cytidine 5'-diphospho)-2-C-methyl-D-erythritol <=> 2-C-Methyl-D-erythritol 2,4-cyclodiphosphate. 2-Phospho-4-(cytidine 5'-diphospho)-2-C-methyl-D-erythritol <=> 2-C-Methyl-D-erythritol 2,4-cyclodiphosphate + CMP (R05637, EC 4.6.1.12). Catalysed by 2-C-methyl-D-erythritol 2,4-cyclodiphosphate synthase: ispF (N510_000497).
6. 2-C-Methyl-D-erythritol 2,4-cyclodiphosphate <=> 1-Hydroxy-2-methyl-2-butenyl 4-diphosphate. 2-C-Methyl-D-erythritol 2,4-cyclodiphosphate + 2 Reduced ferredoxin <=> 1-Hydroxy-2-methyl-2-butenyl 4-diphosphate + H2O + 2 Oxidized ferredoxin (R08689, EC 1.17.7.1). Catalysed by (E)-4-hydroxy-3-methylbut-2-enyl-diphosphate synthase: ispG (N510_000635). Alternatively: 1-Hydroxy-2-methyl-2-butenyl 4-diphosphate + H2O + Oxidized flavodoxin <=> 2-C-Methyl-D-erythritol 2,4-cyclodiphosphate + Reduced flavodoxin (R10859, EC 1.17.7.3). Catalysed by (E)-4-hydroxy-3-methylbut-2-enyl-diphosphate synthase: ispG.
7. 1-Hydroxy-2-methyl-2-butenyl 4-diphosphate <=> Isopentenyl diphosphate. 1-Hydroxy-2-methyl-2-butenyl 4-diphosphate + 2 Reduced ferredoxin + 2 H+ <=> Isopentenyl diphosphate + 2 Oxidized ferredoxin + H2O (R05884, EC 1.17.7.4). Catalysed by 4-hydroxy-3-methylbut-2-en-1-yl diphosphate reductase: ispH (N510_000502).
8. Isopentenyl diphosphate <=> Dimethylallyl diphosphate. Reaction R01123.

Methionine biosynthesis, aspartate => homoserine => methionine (module M00017, partly present)
1. L-Aspartate <=> 4-Phospho-L-aspartate. Reaction R00480 (lysC), as in step 1 of module M00527.
2. 4-Phospho-L-aspartate <=> L-Aspartate 4-semialdehyde. Reaction R02291 (asd2), as in step 2 of module M00527.
3. L-Aspartate 4-semialdehyde <=> L-Homoserine. Reaction R01773 or R01775.
4. L-Homoserine <=> O-Succinyl-L-homoserine. Succinyl-CoA + L-Homoserine <=> CoA + O-Succinyl-L-homoserine (R01777, EC 2.3.1.46). Catalysed by homoserine O-succinyltransferase/O-acetyltransferase: metAA (N510_001135).
5. O-Succinyl-L-homoserine <=> L-Cystathionine. O-Succinyl-L-homoserine + L-Cysteine <=> L-Cystathionine + Succinate (R03260, EC 2.5.1.48). Catalysed by cystathionine gamma-synthase: metB (N510_002256).
6. From the product of step 3: L-Homoserine <=> O-Phospho-L-homoserine. ATP + L-Homoserine <=> ADP + O-Phospho-L-homoserine (R01771, EC 2.7.1.39). Catalysed by phosphoserine / homoserine phosphotransferase: thrH (N510_002936).
7. O-Phospho-L-homoserine <=> L-Cystathionine. Reaction R13363.
8. L-Cystathionine <=> L-Homocysteine. L-Cystathionine + H2O <=> L-Homocysteine + Ammonia + Pyruvate (R01286, EC 4.4.1.13). Catalysed by cysteine-S-conjugate beta-lyase: patB (N510_002434).
9. L-Homocysteine <=> L-Methionine. 5-Methyltetrahydrofolate + L-Homocysteine <=> Tetrahydrofolate + L-Methionine (R00946, EC 2.1.1.13). Catalysed by 5-methyltetrahydrofolate--homocysteine methyltransferase: metH (N510_001685).

Shikimate pathway, phosphoenolpyruvate + erythrose-4P => chorismate (module M00022, partly present)
1. Phosphoenolpyruvate + D-Erythrose 4-phosphate <=> 2-Dehydro-3-deoxy-D-arabino-heptonate 7-phosphate. Phosphoenolpyruvate + D-Erythrose 4-phosphate + H2O <=> 2-Dehydro-3-deoxy-D-arabino-heptonate 7-phosphate + Orthophosphate (R01826, EC 2.5.1.54). Catalysed by 3-deoxy-7-phosphoheptulonate synthase: aroF (N510_003409).
2. 2-Dehydro-3-deoxy-D-arabino-heptonate 7-phosphate <=> 3-Dehydroquinate. 2-Dehydro-3-deoxy-D-arabino-heptonate 7-phosphate <=> 3-Dehydroquinate + Orthophosphate (R03083, EC 4.2.3.4). Catalysed by 3-dehydroquinate synthase: aroB (N510_003411).
3. 3-Dehydroquinate <=> 3-Dehydroshikimate. 3-Dehydroquinate <=> 3-Dehydroshikimate + H2O (R03084, EC 4.2.1.10). Catalysed by 3-dehydroquinate dehydratase II: aroQ (N510_003416).
4. 3-Dehydroshikimate <=> Shikimate. Reaction R02413.
5. Shikimate <=> Shikimate 3-phosphate. ATP + Shikimate <=> ADP + Shikimate 3-phosphate (R02412, EC 2.7.1.71). Catalysed by shikimate kinase: aroK (N510_001694).
6. Shikimate 3-phosphate <=> 5-O-(1-Carboxyvinyl)-3-phosphoshikimate. Phosphoenolpyruvate + Shikimate 3-phosphate <=> Orthophosphate + 5-O-(1-Carboxyvinyl)-3-phosphoshikimate (R03460, EC 2.5.1.19). Catalysed by 3-phosphoshikimate 1-carboxyvinyltransferase: aroA (N510_003412).
7. 5-O-(1-Carboxyvinyl)-3-phosphoshikimate <=> Chorismate. 5-O-(1-Carboxyvinyl)-3-phosphoshikimate <=> Chorismate + Orthophosphate (R01714, EC 4.2.3.5). Catalysed by chorismate synthase: aroC (N510_003413).

Pimeloyl-ACP biosynthesis, BioC-BioH pathway, malonyl-ACP => pimeloyl-ACP (module M00572, partly present)
1. Malonyl-[acyl-carrier protein] <=> Malonyl-[acp] methyl ester. Reaction R09543.
2. Malonyl-[acp] methyl ester <=> 3-Ketoglutaryl-[acp] methyl ester. Malonyl-[acp] methyl ester + Malonyl-[acyl-carrier protein] <=> 3-Ketoglutaryl-[acp] methyl ester + CO2 + Acyl-carrier protein (R10115, EC 2.3.1.179). Catalysed by 3-oxoacyl-[acyl-carrier-protein] synthase II: fabF.
3. 3-Ketoglutaryl-[acp] methyl ester <=> 3-Hydroxyglutaryl-[acp] methyl ester. 3-Ketoglutaryl-[acp] methyl ester + NADPH + H+ <=> 3-Hydroxyglutaryl-[acp] methyl ester + NADP+ (R10116, EC 1.1.1.100). Catalysed by 3-oxoacyl-[acyl-carrier protein] reductase: fabG_1, fabG_2.
4. 3-Hydroxyglutaryl-[acp] methyl ester <=> Enoylglutaryl-[acp] methyl ester. 3-Hydroxyglutaryl-[acp] methyl ester <=> Enoylglutaryl-[acp] methyl ester + H2O (R10117, EC 4.2.1.59). Catalysed by 3-hydroxyacyl-[acyl-carrier-protein] dehydratase: fabZ.
5. Enoylglutaryl-[acp] methyl ester <=> Glutaryl-[acp] methyl ester. Reaction R10118.
6. Glutaryl-[acp] methyl ester <=> 3-Ketopimeloyl-[acp] methyl ester. Glutaryl-[acp] methyl ester + Malonyl-[acyl-carrier protein] <=> 3-Ketopimeloyl-[acp] methyl ester + CO2 + Acyl-carrier protein (R10119, EC 2.3.1.179). Catalysed by 3-oxoacyl-[acyl-carrier-protein] synthase II: fabF.
7. 3-Ketopimeloyl-[acp] methyl ester <=> 3-Hydroxypimeloyl-[acp] methyl ester. 3-Ketopimeloyl-[acp] methyl ester + NADPH + H+ <=> 3-Hydroxypimeloyl-[acp] methyl ester + NADP+ (R10120, EC 1.1.1.100). Catalysed by 3-oxoacyl-[acyl-carrier protein] reductase: fabG_1, fabG_2.
8. 3-Hydroxypimeloyl-[acp] methyl ester <=> Enoylpimeloyl-[acp] methyl ester. 3-Hydroxypimeloyl-[acp] methyl ester <=> Enoylpimeloyl-[acp] methyl ester + H2O (R10121, EC 4.2.1.59). Catalysed by 3-hydroxyacyl-[acyl-carrier-protein] dehydratase: fabZ.
9. Enoylpimeloyl-[acp] methyl ester <=> Pimeloyl-[acyl-carrier protein] methyl ester. Reaction R10122.
10. Pimeloyl-[acyl-carrier protein] methyl ester <=> Pimeloyl-[acyl-carrier protein]. Reaction R09725.

UDP-MurNAc biosynthesis, Fru-6P => UDP-MurNAc (module M00995, partly present)
1. D-Fructose 6-phosphate <=> D-Glucosamine 6-phosphate. Reaction R00768.
2. D-Glucosamine 6-phosphate <=> alpha-D-Glucosamine 1-phosphate. alpha-D-Glucosamine 1-phosphate <=> D-Glucosamine 6-phosphate (R02060, EC 5.4.2.10). Catalysed by phosphoglucosamine mutase: glmM (N510_000720).
3. alpha-D-Glucosamine 1-phosphate <=> N-Acetyl-alpha-D-glucosamine 1-phosphate. Acetyl-CoA + alpha-D-Glucosamine 1-phosphate <=> CoA + N-Acetyl-alpha-D-glucosamine 1-phosphate (R05332, EC 2.3.1.157). Catalysed by glucosamine-1-phosphate N-acetyltransferase: glmU_1 (N510_002261).
4. N-Acetyl-alpha-D-glucosamine 1-phosphate <=> UDP-N-acetyl-alpha-D-glucosamine. Reaction R00416.
5. UDP-N-acetyl-alpha-D-glucosamine <=> UDP-N-acetyl-3-(1-carboxyvinyl)-D-glucosamine. Phosphoenolpyruvate + UDP-N-acetyl-alpha-D-glucosamine <=> UDP-N-acetyl-3-(1-carboxyvinyl)-D-glucosamine + Orthophosphate (R00660, EC 2.5.1.7). Catalysed by UDP-N-acetylglucosamine 1-carboxyvinyltransferase: murAB (N510_002399), murA (N510_003083).
6. UDP-N-acetyl-3-(1-carboxyvinyl)-D-glucosamine <=> UDP-N-acetylmuramate. UDP-N-acetylmuramate + NAD+ <=> UDP-N-acetyl-3-(1-carboxyvinyl)-D-glucosamine + NADH + H+ (R03191, EC 1.3.1.98). Catalysed by UDP-N-acetylmuramate dehydrogenase: murB (N510_003366). Alternatively: UDP-N-acetylmuramate + NADP+ <=> UDP-N-acetyl-3-(1-carboxyvinyl)-D-glucosamine + NADPH + H+ (R03192, EC 1.3.1.98). Catalysed by UDP-N-acetylmuramate dehydrogenase: murB.

Ornithine-ammonia cycle (module M00978, partly present)
1. Ammonia <=> L-Glutamine. ATP + L-Glutamate + Ammonia <=> ADP + Orthophosphate + L-Glutamine (R00253, EC 6.3.1.2). Catalysed by glutamine synthetase: glnA_1 (N510_001321), glnA_2 (N510_001322), glnA_3 (N510_003091).
2. L-Glutamine <=> Carbamoyl phosphate. 2 ATP + L-Glutamine + HCO3- + H2O <=> 2 ADP + Orthophosphate + L-Glutamate + Carbamoyl phosphate (R00575, EC 6.3.5.5). Catalysed by carbamoyl-phosphate synthase large subunit: carB_1 (N510_000016), carB_2 (N510_003585); carbamoyl-phosphate synthase small subunit: carA_1 (N510_000017), carA_2 (N510_003586).
3. Carbamoyl phosphate <=> L-Citrulline. Reaction R01398 (argF), as in step 1 of module M00844.
4. L-Citrulline <=> N-(L-Arginino)succinate. Reaction R01954 (argG), as in step 2 of module M00844.
5. N-(L-Arginino)succinate <=> L-Arginine. Reaction R01086 (argH), as in step 3 of module M00844.
6. L-Arginine <=> CO2 + Ammonia. Reaction R13308.

Guanine ribonucleotide biosynthesis, IMP => GDP,GTP (module M00050, partly present)
1. IMP <=> Xanthosine 5'-phosphate. IMP + NAD+ + H2O <=> Xanthosine 5'-phosphate + NADH + H+ (R01130, EC 1.1.1.205). Catalysed by IMP dehydrogenase: guaB (N510_000573).
2. Xanthosine 5'-phosphate <=> GMP. ATP + Xanthosine 5'-phosphate + Ammonia <=> AMP + Diphosphate + GMP (R01230, EC 6.3.5.2). Catalysed by GMP synthase (glutamine-hydrolysing): guaA (N510_001319), nadE_2 (N510_003119). Alternatively: ATP + Xanthosine 5'-phosphate + L-Glutamine + H2O <=> AMP + Diphosphate + GMP + L-Glutamate (R01231, EC 6.3.5.2). Catalysed by GMP synthase (glutamine-hydrolysing): guaA, nadE_2.
3. GMP <=> GDP. ATP + GMP <=> ADP + GDP (R00332, EC 2.7.4.8). Catalysed by guanylate kinase: gmk (N510_000486).
4. GDP <=> GTP. Reaction R00330.

NAD biosynthesis, aspartate => quinolinate => NAD (module M00115, partly present)
1. L-Aspartate <=> Iminoaspartate. L-Aspartate + NAD+ <=> Iminoaspartate + NADH + H+ (R07410, EC 1.4.1.21). Catalysed by aspartate dehydrogenase: nadX (N510_003198). Alternatively: L-Aspartate + NADP+ <=> Iminoaspartate + NADPH + H+ (R07407, EC 1.4.1.21). Catalysed by aspartate dehydrogenase: nadX.
2. Iminoaspartate <=> Quinolinate. Reaction R04292.
3. Quinolinate <=> Nicotinate D-ribonucleotide. Reaction R03348.
4. Nicotinate D-ribonucleotide <=> Deamino-NAD+. ATP + Nicotinate D-ribonucleotide <=> Diphosphate + Deamino-NAD+ (R03005, EC 2.7.7.18). Catalysed by nicotinate-nucleotide adenylyltransferase: nadD_1 (N510_001720).
5. Deamino-NAD+ <=> NAD+. ATP + Deamino-NAD+ + L-Glutamine + H2O <=> AMP + Diphosphate + NAD+ + L-Glutamate (R00257, EC 6.3.5.1). Catalysed by NAD+ synthase (glutamine-hydrolysing): nadE_1 (N510_002446).

Fatty acid biosynthesis, initiation (module M00082, partly present)
1. Acetyl-CoA <=> Malonyl-CoA. ATP + Acetyl-CoA + HCO3- <=> ADP + Orthophosphate + Malonyl-CoA (R00742, EC 6.4.1.2). Catalysed by acetyl-CoA carboxylase, biotin carboxylase subunit: accC (N510_001938); acetyl-CoA carboxylase carboxyl transferase subunit beta: accD (N510_001939); acetyl-CoA carboxylase biotin carboxyl carrier protein: accB_2 (N510_001937).
2. Malonyl-CoA <=> Malonyl-[acyl-carrier protein]. Malonyl-CoA + Acyl-carrier protein <=> CoA + Malonyl-[acyl-carrier protein] (R01626, EC 2.3.1.39). Catalysed by [acyl-carrier-protein] S-malonyltransferase: fabD (N510_001943).
3. From the substrate of step 1: Acetyl-CoA <=> Acetyl-[acyl-carrier protein]. Reaction R01624.
4. Acetyl-[acyl-carrier protein] + Malonyl-[acyl-carrier protein] <=> Acetoacetyl-[acp]. Reaction R04355 (fabF), as in step 1 of module M00083.
  Alternative to steps 3-4: Acetyl-CoA + Malonyl-[acyl-carrier protein] <=> Acetoacetyl-[acp]. Acetyl-CoA + Malonyl-[acyl-carrier protein] <=> Acetoacetyl-[acp] + CoA + CO2 (R10707, EC 2.3.1.180). Catalysed by 3-oxoacyl-[acyl-carrier-protein] synthase III: fabH (N510_001941).

Adenine ribonucleotide degradation, AMP => Urate (module M00958, partly present)
1. AMP <=> IMP. Reaction R00181.
2. IMP <=> Inosine. IMP + H2O <=> Inosine + Orthophosphate (R01126, EC 3.1.3.5). Catalysed by 5'-nucleotidase: hdpA (N510_003479).
3. From the substrate of step 1: AMP <=> Adenosine. AMP + H2O <=> Adenosine + Orthophosphate (R00183, EC 3.1.3.5). Catalysed by 5'-nucleotidase: hdpA.
4. Adenosine <=> Inosine. Adenosine + H2O <=> Inosine + Ammonia (R01560, EC 3.5.4.4). Catalysed by purine-nucleoside/S-methyl-5'-thioadenosine phosphorylase / adenosine deaminase: yfiH (N510_000024).
5. Inosine <=> Hypoxanthine. Inosine + Orthophosphate <=> Hypoxanthine + alpha-D-Ribose 1-phosphate (R01863, EC 2.4.2.1). Catalysed by purine-nucleoside phosphorylase: punA (N510_001872); purine-nucleoside/S-methyl-5'-thioadenosine phosphorylase / adenosine deaminase: yfiH.
6. Hypoxanthine <=> Xanthine. Reaction R01768 or R01769.
7. Xanthine <=> Urate. Reaction R02103 or R02107.

Phenylalanine biosynthesis, chorismate => phenylpyruvate => phenylalanine (module M00024, partly present)
1. Chorismate <=> Prephenate (R01715, EC 5.4.99.5). Catalysed by chorismate mutase: N510_003152; chorismate mutase / prephenate dehydratase: pheA (N510_003414).
2. Prephenate <=> Phenylpyruvate. Prephenate <=> Phenylpyruvate + H2O + CO2 (R01373, EC 4.2.1.51). Catalysed by chorismate mutase / prephenate dehydratase: pheA.
3. Phenylpyruvate <=> L-Phenylalanine. L-Phenylalanine + 2-Oxoglutarate <=> Phenylpyruvate + L-Glutamate (R00694, EC 2.6.1.1). Catalysed by aspartate aminotransferase: aspC (N510_003379).

Tyrosine biosynthesis, chorismate => HPP => tyrosine (module M00025, partly present)
1. Chorismate <=> Prephenate. Reaction R01715 (N510_003152, pheA), as in step 1 of module M00024.
2. Prephenate <=> 3-(4-Hydroxyphenyl)pyruvate. Prephenate + NAD+ <=> 3-(4-Hydroxyphenyl)pyruvate + CO2 + NADH + H+ (R01728, EC 1.3.1.12). Catalysed by prephenate dehydrogenase: tyrC (N510_003410).
3. 3-(4-Hydroxyphenyl)pyruvate <=> L-Tyrosine. L-Tyrosine + 2-Oxoglutarate <=> 3-(4-Hydroxyphenyl)pyruvate + L-Glutamate (R00734, EC 2.6.1.1). Catalysed by aspartate aminotransferase: aspC.

Adenine ribonucleotide biosynthesis, IMP => ADP,ATP (module M00049, partly present)
1. IMP <=> N6-(1,2-Dicarboxyethyl)-AMP. GTP + IMP + L-Aspartate <=> GDP + Orthophosphate + N6-(1,2-Dicarboxyethyl)-AMP (R01135, EC 6.3.4.4). Catalysed by adenylosuccinate synthase: purA (N510_002800).
2. N6-(1,2-Dicarboxyethyl)-AMP <=> AMP. N6-(1,2-Dicarboxyethyl)-AMP <=> Fumarate + AMP (R01083, EC 4.3.2.2). Catalysed by adenylosuccinate lyase: purB.
3. AMP <=> ADP. ATP + AMP <=> 2 ADP (R00127, EC 2.7.4.3). Catalysed by adenylate kinase: adk (N510_002314).
4. ADP <=> ATP. Reaction R00331.

Pyrimidine ribonucleotide biosynthesis, UMP => UDP/UTP,CDP/CTP (module M00052, partly present)
1. UMP <=> UDP. ATP + UMP <=> ADP + UDP (R00158, EC 2.7.4.22). Catalysed by uridylate kinase: pyrH (N510_000643).
2. UDP <=> UTP. Reaction R00156.
3. UTP <=> CTP. ATP + UTP + Ammonia <=> ADP + Orthophosphate + CTP (R00571, EC 6.3.4.2). Catalysed by CTP synthase: pyrG (N510_001318). Alternatively: ATP + UTP + L-Glutamine + H2O <=> ADP + Orthophosphate + CTP + L-Glutamate (R00573, EC 6.3.4.2). Catalysed by CTP synthase: pyrG.
4. CTP <=> CDP. Reaction R00570.

C1-unit interconversion, prokaryotes (module M00140, partly present)
1. Tetrahydrofolate <=> 5,10-Methylenetetrahydrofolate. Reaction R00945.
2. 5,10-Methylenetetrahydrofolate <=> 5,10-Methenyltetrahydrofolate. 5,10-Methylenetetrahydrofolate + NADP+ <=> 5,10-Methenyltetrahydrofolate + NADPH (R01220, EC 1.5.1.5). Catalysed by methylenetetrahydrofolate dehydrogenase (NADP+) / methenyltetrahydrofolate cyclohydrolase: folD (N510_000127).
3. 5,10-Methenyltetrahydrofolate <=> 10-Formyltetrahydrofolate. 5,10-Methenyltetrahydrofolate + H2O <=> 10-Formyltetrahydrofolate + H+ (R01655, EC 3.5.4.9). Catalysed by methylenetetrahydrofolate dehydrogenase (NADP+) / methenyltetrahydrofolate cyclohydrolase: folD; methenyltetrahydrofolate cyclohydrolase: fchA (N510_001786).
4. 10-Formyltetrahydrofolate <=> Tetrahydrofolate. Tetrahydrofolate + Formate + ATP <=> ADP + Orthophosphate + 10-Formyltetrahydrofolate (R00943, EC 6.3.4.3). Catalysed by formate--tetrahydrofolate ligase: fhs (N510_000944).

Isoleucine biosynthesis, pyruvate => 2-oxobutanoate (module M00535, partly present)
1. Pyruvate <=> (R)-2-Methylmalate. Reaction R07399.
2. (R)-2-Methylmalate <=> 2-Methylmaleate. (R)-2-Methylmalate <=> 2-Methylmaleate + H2O (R03896, EC 4.2.1.35). Catalysed by 3-isopropylmalate/(R)-2-methylmalate dehydratase large subunit: dmdA; 3-isopropylmalate/(R)-2-methylmalate dehydratase small subunit: dmdB_1, dmdB_2.
3. 2-Methylmaleate <=> D-erythro-3-Methylmalate. 2-Methylmaleate + H2O <=> D-erythro-3-Methylmalate (R03898, EC 4.2.1.35). Catalysed by 3-isopropylmalate/(R)-2-methylmalate dehydratase large subunit: dmdA; 3-isopropylmalate/(R)-2-methylmalate dehydratase small subunit: dmdB_1, dmdB_2.
4. D-erythro-3-Methylmalate <=> 2-Oxobutanoate. 2-Oxobutanoate + CO2 + NADH + H+ <=> D-erythro-3-Methylmalate + NAD+ (R00994, EC 1.1.1.85). Catalysed by 3-isopropylmalate dehydrogenase: leuB.

Galacturonate degradation, bacteria, galacturonate => pyruvate + glyceraldehyde-3P (module M00631, partly present)
1. D-Galacturonate <=> D-Tagaturonate (R01983, EC 5.3.1.12). Catalysed by glucuronate isomerase: uxaC (N510_000770).
2. D-Tagaturonate <=> D-Altronate. D-Altronate + NAD+ <=> D-Tagaturonate + NADH + H+ (R02555, EC 1.1.1.58). Catalysed by tagaturonate reductase: uxaB (N510_000772).
3. D-Altronate <=> 2-Dehydro-3-deoxy-D-gluconate. D-Altronate <=> 2-Dehydro-3-deoxy-D-gluconate + H2O (R01540, EC 4.2.1.7). Catalysed by altronate hydrolase: uxaA (N510_000773).
4. 2-Dehydro-3-deoxy-D-gluconate <=> 2-Dehydro-3-deoxy-6-phospho-D-gluconate. Reaction R01541.
5. 2-Dehydro-3-deoxy-6-phospho-D-gluconate <=> Pyruvate + D-Glyceraldehyde 3-phosphate. Reaction R05605.

Pyrimidine deoxyribonucleotide biosynthesis, UDP => dTTP (module M00938, partly present)
1. UDP <=> dUDP. Reaction R02018.
2. dUDP <=> dUTP. Reaction R02331.
3. dUTP <=> dUMP. dUTP + H2O <=> dUMP + Diphosphate (R02100, EC 3.6.1.23). Catalysed by dUTP diphosphatase: dut (N510_002288).
4. dUMP <=> dTMP. dUMP + 5,10-Methylenetetrahydrofolate <=> Dihydrofolate + dTMP (R02101, EC 2.1.1.45). Catalysed by thymidylate synthase: thyA1 (N510_001511).
5. dTMP <=> dTDP. ATP + dTMP <=> ADP + dTDP (R02094, EC 2.7.4.9). Catalysed by dTMP kinase: tmk (N510_003063).
6. dTDP <=> dTTP. Reaction R02093.

Serine biosynthesis, glycerate-3P => serine (module M00020, partly present)
1. 3-Phospho-D-glycerate <=> 3-Phosphonooxypyruvate. Reaction R01513.
2. 3-Phosphonooxypyruvate <=> O-Phospho-L-serine. O-Phospho-L-serine + 2-Oxoglutarate <=> 3-Phosphonooxypyruvate + L-Glutamate (R04173, EC 2.6.1.52). Catalysed by phosphoserine aminotransferase: serC (N510_001699).
3. O-Phospho-L-serine <=> L-Serine. O-Phospho-L-serine + H2O <=> L-Serine + Orthophosphate (R00582, EC 3.1.3.3). Catalysed by phosphoserine / homoserine phosphotransferase: thrH.

Methionine degradation (module M00035, partly present)
1. L-Methionine <=> S-Adenosyl-L-methionine. Orthophosphate + Diphosphate + S-Adenosyl-L-methionine <=> ATP + L-Methionine + H2O (R00177, EC 2.5.1.6). Catalysed by S-adenosylmethionine synthetase: metK_1 (N510_001026), metK_2 (N510_001183), metK_3 (N510_002586), metK_4 (N510_003226).
2. S-Adenosyl-L-methionine <=> S-Adenosyl-L-homocysteine. Reaction R04858.
3. S-Adenosyl-L-homocysteine <=> L-Homocysteine. S-Adenosyl-L-homocysteine + H2O <=> Adenosine + L-Homocysteine (R00192, EC 3.13.2.1). Catalysed by adenosylhomocysteinase: ahcY (N510_001716).
4. L-Serine + L-Homocysteine <=> L-Cystathionine. Reaction R01290.

Glycogen degradation, glycogen => glucose-6P (module M00855, partly present)
1. Starch <=> D-Glucose 1-phosphate. Starch + Orthophosphate <=> Amylose + D-Glucose 1-phosphate (R02111, EC 2.4.1.1). Catalysed by glycogen phosphorylase: glgP_1 (N510_002271), glgP_2 (N510_002554); 4-alpha-glucanotransferase: malQ (N510_002270).
2. D-Glucose 1-phosphate <=> D-Glucose 6-phosphate (R08639, EC 5.4.2.2). Catalysed by phosphoglucomutase: pgcA (N510_002341).

Guanine ribonucleotide degradation, GMP => Urate (module M00959, partly present)
1. GMP <=> Guanosine. GMP + H2O <=> Guanosine + Orthophosphate (R01227, EC 3.1.3.5). Catalysed by 5'-nucleotidase: hdpA.
2. Guanosine <=> Guanine. Guanosine + Orthophosphate <=> Guanine + alpha-D-Ribose 1-phosphate (R02147, EC 2.4.2.1). Catalysed by purine-nucleoside phosphorylase: punA; purine-nucleoside/S-methyl-5'-thioadenosine phosphorylase / adenosine deaminase: yfiH.
3. Guanine <=> Xanthine. Reaction R01676.
4. Xanthine <=> Urate. Reaction R02103 or R02107.

UDP-Xyl/L-Ara biosynthesis, UDP-Glc => UDP-Xyl => UDP-L-Ala (module M00997, partly present)
1. UDP-glucose <=> UDP-glucuronate. UDP-glucose + H2O + 2 NAD+ <=> UDP-glucuronate + 2 NADH + 2 H+ (R00286, EC 1.1.1.22). Catalysed by UDPglucose 6-dehydrogenase: rkpK_1 (N510_000539), ugd (N510_000648), rkpK_2 (N510_001300).
2. UDP-glucuronate <=> UDP-D-xylose. UDP-glucuronate <=> UDP-D-xylose + CO2 (R01384, EC 4.1.1.35). Catalysed by UDP-glucuronate decarboxylase: galE1_1 (N510_000540), galE1_2 (N510_001299).
3. UDP-D-xylose <=> UDP-L-arabinose. Reaction R01473.

GDP-Man biosynthesis, Man => GDP-Man (module M01015, partly present)
1. D-Mannose <=> D-Mannose 6-phosphate. Reaction R01326.
2. D-Mannose 6-phosphate <=> D-Mannose 1-phosphate (R01818, EC 5.4.2.8). Catalysed by mannose-1-phosphate guanylyltransferase / phosphomannomutase: cugP (N510_002466).
3. D-Mannose 1-phosphate <=> GDP-mannose. GTP + D-Mannose 1-phosphate <=> Diphosphate + GDP-mannose (R00885, EC 2.7.7.13). Catalysed by mannose-1-phosphate guanylyltransferase / phosphomannomutase: cugP.

Further reactions
  Hexanoyl-CoA <=> trans-Hex-2-enoyl-CoA. Hexanoyl-CoA + FAD <=> trans-Hex-2-enoyl-CoA + FADH2 (R04751, EC 1.3.8.1). Catalysed by butyryl-CoA dehydrogenase: bcd (N510_002771).
  3-Oxohexanoyl-CoA <=> Butanoyl-CoA + Acetyl-CoA. Acetyl-CoA + Butanoyl-CoA <=> CoA + 3-Oxohexanoyl-CoA (R01177, EC 2.3.1.9). Catalysed by acetyl-CoA C-acetyltransferase: thlA (N510_002248).
  Butanoyl-CoA <=> Crotonoyl-CoA. Butanoyl-CoA + FAD <=> FADH2 + Crotonoyl-CoA (R01175, EC 1.3.8.1). Catalysed by butyryl-CoA dehydrogenase: bcd.
  Crotonoyl-CoA <=> (S)-3-Hydroxybutanoyl-CoA. (S)-3-Hydroxybutanoyl-CoA <=> Crotonoyl-CoA + H2O (R03026, EC 4.2.1.150). Catalysed by short-chain-enoyl-CoA hydratase: crt (N510_001519).
  Acetoacetyl-CoA <=> Acetyl-CoA. 2 Acetyl-CoA <=> CoA + Acetoacetyl-CoA (R00238, EC 2.3.1.9). Catalysed by acetyl-CoA C-acetyltransferase: thlA.
  Fumarate <=> (S)-Malate. (S)-Malate <=> Fumarate + H2O (R01082, EC 4.2.1.2). Catalysed by fumarate hydratase subunit alpha: ttdA (N510_002758); fumarate hydratase subunit beta: fumB (N510_002760).
  Acetyl-CoA <=> Pyruvate. 2 Reduced ferredoxin + Acetyl-CoA + CO2 + 2 H+ <=> 2 Oxidized ferredoxin + Pyruvate + CoA (R01196, EC 1.2.7.1). Catalysed by pyruvate-ferredoxin/flavodoxin oxidoreductase: N510_000606.
  Acetyl-CoA <=> Pyruvate. Pyruvate + CoA + Oxidized flavodoxin <=> Acetyl-CoA + CO2 + Reduced flavodoxin (R10866, EC 1.2.8.1). Catalysed by pyruvate-ferredoxin/flavodoxin oxidoreductase: N510_000606.
  Pyruvate <=> Phosphoenolpyruvate. ATP + Pyruvate + Orthophosphate <=> AMP + Phosphoenolpyruvate + Diphosphate (R00206, EC 2.7.9.1). Catalysed by pyruvate, orthophosphate dikinase: ppdK (N510_001100).
  Pyruvate <=> Oxaloacetate. ATP + Pyruvate + HCO3- <=> ADP + Orthophosphate + Oxaloacetate (R00344, EC 6.4.1.1). Catalysed by pyruvate carboxylase subunit B: oadA (N510_003017).
  (R)-2-Hydroxybutane-1,2,4-tricarboxylate <=> (Z)-But-1-ene-1,2,4-tricarboxylate. (R)-2-Hydroxybutane-1,2,4-tricarboxylate <=> (Z)-But-1-ene-1,2,4-tricarboxylate + H2O (R03444, EC 4.2.1.114). Catalysed by methanogen homoaconitase large subunit: hacA (N510_000758).
  (Z)-But-1-ene-1,2,4-tricarboxylate <=> Homoisocitrate. Homoisocitrate <=> (Z)-But-1-ene-1,2,4-tricarboxylate + H2O (R04371, EC 4.2.1.114). Catalysed by methanogen homoaconitase large subunit: hacA.
  (R)-2-Hydroxybutane-1,2,4-tricarboxylate <=> Homoisocitrate (R09720, EC 4.2.1.114). Catalysed by methanogen homoaconitase large subunit: hacA.
  (R)-(Homo)2-citrate <=> cis-(Homo)2-aconitate. (R)-(Homo)2-citrate <=> cis-(Homo)2-aconitate + H2O (R10392, EC 4.2.1.114). Catalysed by methanogen homoaconitase large subunit: hacA.
  cis-(Homo)2-aconitate <=> (-)-threo-Iso(homo)2-citrate. cis-(Homo)2-aconitate + H2O <=> (-)-threo-Iso(homo)2-citrate (R10393, EC 4.2.1.114). Catalysed by methanogen homoaconitase large subunit: hacA.
  (R)-(Homo)2-citrate <=> (-)-threo-Iso(homo)2-citrate (R10391, EC 4.2.1.114). Catalysed by methanogen homoaconitase large subunit: hacA.
  (R)-(Homo)3-citrate <=> cis-(Homo)3-aconitate. (R)-(Homo)3-citrate <=> cis-(Homo)3-aconitate + H2O (R10395, EC 4.2.1.114). Catalysed by methanogen homoaconitase large subunit: hacA.
  cis-(Homo)3-aconitate <=> (-)-threo-Iso(homo)3-citrate. cis-(Homo)3-aconitate + H2O <=> (-)-threo-Iso(homo)3-citrate (R10396, EC 4.2.1.114). Catalysed by methanogen homoaconitase large subunit: hacA.
  (R)-(Homo)3-citrate <=> (-)-threo-Iso(homo)3-citrate (R10394, EC 4.2.1.114). Catalysed by methanogen homoaconitase large subunit: hacA.
  2-Oxoglutarate <=> L-Glutamate. L-Glutamate + NADP+ + H2O <=> 2-Oxoglutarate + Ammonia + NADPH + H+ (R00248, EC 1.4.1.13, 1.4.1.4). Catalysed by glutamate dehydrogenase (NADP+): gdh (N510_001769); glutamate synthase (NADPH) small chain: gltD (N510_000876).
  7,8-Dihydroneopterin 3'-triphosphate <=> 7,8-Dihydroneopterin. 7,8-Dihydroneopterin 3'-triphosphate + 3 H2O <=> 7,8-Dihydroneopterin + 3 Orthophosphate (R04620, EC 3.1.3.1). Catalysed by alkaline phosphatase: phoA (N510_001066).
  Dihydropteroate <=> Dihydrofolate. ATP + Dihydropteroate + L-Glutamate <=> ADP + Orthophosphate + Dihydrofolate (R02237, EC 6.3.2.12, 6.3.2.17). Catalysed by dihydrofolate synthase / folylpolyglutamate synthase: fpgS (N510_001783).
  Dihydrofolate <=> Tetrahydrofolate. Tetrahydrofolate + NAD+ <=> Dihydrofolate + NADH + H+ (R00936, EC 1.5.1.3). Catalysed by dihydrofolate reductase: dfrA (N510_001513).
  Dihydrofolate <=> Tetrahydrofolate. Tetrahydrofolate + NADP+ <=> Dihydrofolate + NADPH + H+ (R00939, EC 1.5.1.3). Catalysed by dihydrofolate reductase: dfrA.
  5'-Methylthioadenosine <=> S-Methyl-5-thio-D-ribose 1-phosphate. 5'-Methylthioadenosine + Orthophosphate <=> Adenine + S-Methyl-5-thio-D-ribose 1-phosphate (R01402, EC 2.4.2.28). Catalysed by purine-nucleoside/S-methyl-5'-thioadenosine phosphorylase / adenosine deaminase: yfiH.
  S-Methyl-5-thio-D-ribose 1-phosphate <=> S-Methyl-5-thio-D-ribulose 1-phosphate (R04420, EC 5.3.1.23). Catalysed by methylthioribose-1-phosphate isomerase: mtnA (N510_000444).
  Uroporphyrinogen III <=> Precorrin 2. 2 S-Adenosyl-L-methionine + Uroporphyrinogen III <=> 2 S-Adenosyl-L-homocysteine + Precorrin 2 (R03194, EC 2.1.1.107). Catalysed by uroporphyrinogen III methyltransferase / synthase: cysG_1 (N510_001523).
  Precorrin 2 <=> Sirohydrochlorin. Precorrin 2 + NAD+ <=> Sirohydrochlorin + NADH + H+ (R03947, EC 1.3.1.76). Catalysed by precorrin-2 dehydrogenase: cysG_2 (N510_001524).
  alpha-D-Glucose 6-phosphate <=> beta-D-Glucose 6-phosphate (R02739, EC 5.3.1.9). Catalysed by glucose-6-phosphate isomerase: pgi.
  L-Glutamate <=> L-Glutamyl-tRNA(Glu). tRNA(Glu) + L-Glutamate + ATP <=> L-Glutamyl-tRNA(Glu) + Diphosphate + AMP (R05578, EC 6.1.1.17). Catalysed by glutamyl-tRNA synthetase: gltX (N510_000626), gluQ (N510_001110).
  Hydroxymethylbilane <=> Uroporphyrinogen III. Hydroxymethylbilane <=> Uroporphyrinogen III + H2O (R03165, EC 4.2.1.75). Catalysed by uroporphyrinogen III methyltransferase / synthase: cysG_1.
  2-Phosphoglycolate <=> Glycolate. 2-Phosphoglycolate + H2O <=> Glycolate + Orthophosphate (R01334, EC 3.1.3.18). Catalysed by phosphoglycolate phosphatase: gph (N510_000438).
  Uridine <=> alpha-D-Ribose 1-phosphate. Uridine + Orthophosphate <=> Uracil + alpha-D-Ribose 1-phosphate (R01876, EC 2.4.2.3). Catalysed by uridine phosphorylase: udp (N510_001869).
  D-Ribulose 1-phosphate <=> Glycerone phosphate. D-Ribulose 1-phosphate <=> Glycerone phosphate + Glycolaldehyde (R12696, EC 4.1.2.17). Catalysed by L-fuculose-phosphate aldolase: otnC (N510_000934).
  Adenylyl-[sulfur-carrier protein] <=> Thiocarboxy-[sulfur-carrier protein]. [Enzyme]-S-sulfanylcysteine + Adenylyl-[sulfur-carrier protein] + Reduced acceptor <=> AMP + Thiocarboxy-[sulfur-carrier protein] + [Enzyme]-cysteine + Acceptor (R07461, EC 2.8.1.4). Catalysed by tRNA uracil 4-sulfurtransferase: thiI (N510_000476).
  N-Succinyl-2-L-amino-6-oxoheptanedioate <=> N-Succinyl-LL-2,6-diaminoheptanedioate. N-Succinyl-LL-2,6-diaminoheptanedioate + 2-Oxoglutarate <=> N-Succinyl-2-L-amino-6-oxoheptanedioate + L-Glutamate (R04475, EC 2.6.1.17). Catalysed by acetylornithine/N-succinyldiaminopimelate aminotransferase: argD.
  (3S)-3-Hydroxyadipyl-CoA <=> 3-Oxoadipyl-CoA. (3S)-3-Hydroxyadipyl-CoA + NAD+ <=> 3-Oxoadipyl-CoA + NADH + H+ (R06941, EC 1.1.1.157). Catalysed by 3-hydroxybutyryl-CoA dehydrogenase: mmgB_1 (N510_001498), hbd (N510_002773), mmgB_2 (N510_003299).
